Purine metabolism in an organism or community that the file does not name
Subsystem of GFM_TBepimetabat3256_SEED_model (celawson87/reverseEcology), a genome-scale metabolic model of an organism or community that the file does not name. It holds 26 reactions and 17 genes.
The model file names no subsystems; reactions are grouped by the subsystem or pathway that their identifiers have in BiGG, VMH, KEGG or MetaCyc, so a group may be only a fragment of its pathway.

reaction | equation | compartment | EC | gene rule | PMID
rxn00379_c0: ATP:sulfate adenylyltransferase | H+ + ATP + Sulfate <=> APS + PPi | cytosol_0 | 2.7.7.4 | kb|g.236059.CDS.654 or kb|g.236059.CDS.655 | -
rxn00361_c0: ATP:adenylylsulfate 3'-phosphotransferase | ATP + APS <=> 3-phosphoadenylylsulfate + ADP | cytosol_0 | 2.7.1.25 | kb|g.236059.CDS.1337 | -
rxn00915_c0: GMP:pyrophosphate phosphoribosyltransferase | Guanine + PRPP => GMP + PPi | cytosol_0 | 2.4.2.7 | kb|g.236059.CDS.285 | -
rxn00303_c0: ATP:GTP 3'-pyrophosphotransferase | ATP + GTP <=> AMP + Guanosine 5'-triphosphate,3'-diphosphate | cytosol_0 | 2.7.6.5 | kb|g.236059.CDS.1396 | -
rxn01127_c0: ATP:AMP phosphotransferase | dAMP + ATP <=> dADP + ADP | cytosol_0 | 2.7.4.3 | kb|g.236059.CDS.1717 | -
rxn00839_c0: ATP:nucleoside-diphosphate phosphatransferase | ATP + dADP <=> dATP + ADP | cytosol_0 | 2.7.4.6 | kb|g.236059.CDS.1089 | -
rxn03136_c0: 1-(5'-Phosphoribosyl)-5-amino-4-(N-succinocarboxamide)-imidazole | SAICAR <=> AICAR + Fumarate | cytosol_0 | 4.3.2.2 | kb|g.236059.CDS.236 | -
rxn00800_c0: N6-(1,2-Dicarboxyethyl)AMP AMP-lyase | Adenylosuccinate <=> AMP + Fumarate | cytosol_0 | 4.3.2.2 | kb|g.236059.CDS.236 | -
rxn03137_c0: 10-Formyltetrahydrofolate:5'-phosphoribosyl-5-amino-4- | 10-Formyltetrahydrofolate + AICAR <=> Tetrahydrofolate + FAICAR | cytosol_0 | 2.1.2.3 | kb|g.236059.CDS.374 and kb|g.236059.CDS.374 | -
rxn03004_c0: 10-Formyltetrahydrofolate:5'-phosphoribosylglycinamide | 10-Formyltetrahydrofolate + GAR <=> H+ + Tetrahydrofolate + N-Formyl-GAR | cytosol_0 | 2.1.2.2 | kb|g.236059.CDS.375 | -
rxn03084_c0: 5'-Phosphoribosylformylglycinamide:L-glutamine amido-ligase | ATP + H2O + L-Glutamine + N-Formyl-GAR => H+ + 5'-Phosphoribosylformylglycinamidine + Phosphate + L-Glutamate + ADP | cytosol_0 | 6.3.5.3 | unknown genes and kb|g.236059.CDS.872 | -
rxn00832_c0: IMP 1,2-hydrolase (decyclizing) | IMP + H2O <=> FAICAR | cytosol_0 | 3.5.4.10 | kb|g.236059.CDS.374 and kb|g.236059.CDS.374 | -
rxn00836_c0: IMP:pyrophosphate phosphoribosyltransferase | HYXN + PRPP => IMP + PPi | cytosol_0 | 2.4.2.8 | kb|g.236059.CDS.285 | -
rxn00838_c0: IMP:L-aspartate ligase (GDP-forming) | IMP + L-Aspartate + GTP => 2 H+ + Phosphate + Adenylosuccinate + GDP | cytosol_0 | 6.3.4.4 | kb|g.236059.CDS.234 | -
rxn00515_c0: ATP:nucleoside-diphosphate phosphatransferase | ATP + IDP <=> ITP + ADP | cytosol_0 | 2.7.4.6 | kb|g.236059.CDS.1089 | -
rxn00097_c0: ATP:AMP phosphotransferase | AMP + ATP <=> 2 ADP | cytosol_0 | 2.7.4.3 | kb|g.236059.CDS.1717 | -
rxn02938_c0: 1-(5-Phospho-D-ribosyl)-5-amino-4-imidazolecarboxylate carboxy-lyase | 5'-Phosphoribosyl-4-carboxy-5-aminoimidazole + H+ => CO2 + AIR | cytosol_0 | 4.1.1.21 | kb|g.236059.CDS.533 or kb|g.236059.CDS.532 | -
rxn02895_c0: 5-Phospho-D-ribosylamine:glycine ligase (ADP-forming) | ATP + 5-Phosphoribosylamine + Glycine => H+ + GAR + Phosphate + ADP | cytosol_0 | 6.3.4.13 | kb|g.236059.CDS.235 | -
rxn01353_c0: ATP:nucleoside-diphosphate phosphatransferase | ATP + dGDP <=> dGTP + ADP | cytosol_0 | 2.7.4.6 | kb|g.236059.CDS.1089 | -
rxn01352_c0: dGTP triphosphohydrolase | dGTP + H2O <=> H+ + Deoxyguanosine + Triphosphate | cytosol_0 | 3.1.5.1 | kb|g.236059.CDS.1053 | -
rxn01544_c0: XMP:pyrophosphate phosphoribosyltransferase | XAN + PRPP => XMP + PPi | cytosol_0 | 2.4.2.22 | kb|g.236059.CDS.285 | -
rxn00917_c0: Xanthosine-5'-phosphate:L-glutamine amido-ligase (AMP-forming) | ATP + XMP + H2O + L-Glutamine => H+ + AMP + GMP + PPi + L-Glutamate | cytosol_0 | 6.3.5.2 | kb|g.236059.CDS.848 | -
rxn00237_c0: ATP:nucleoside-diphosphate phosphatransferase | ATP + GDP <=> GTP + ADP | cytosol_0 | 2.7.4.6 | kb|g.236059.CDS.1089 | -
rxn00062_c0: ATP phosphohydrolase (protein-secreting) | ATP + H2O => H+ + Phosphate + ADP | cytosol_0 | 3.6.3.50 | unknown gene | -
rxn04457_c0: rxn04457 | H+ + 5-Hydroxy-2-oxo-4-ureido-2,5-dihydro-1H-imidazole-5-carboxylate => CO2 + (R)-Allantoin | cytosol_0 | - | unknown gene | -
rxn04456_c0: rxn04456 | H+ + 5-Hydroxy-2-oxo-4-ureido-2,5-dihydro-1H-imidazole-5-carboxylate => Allantoin + CO2 | cytosol_0 | 4.1.1.- | unknown gene | -